De Novo Triacylglycerol Biosynthesis TG(18:1(11Z)/20:1(11Z)/18:1(11Z)) (SMP0021849, PW022724)

Organism: Homo sapiens
Category: Metabolic

Summary:
A triglyceride (TG, triacylglycerol, TAG, or triacylglyceride) is an ester derived from glycerol and three fatty acids. Triglycerides are the main constituents of body fat in humans and other animals, as well as vegetable fat. They are also present in the blood to enable the bidirectional transference of adipose fat and blood glucose from the liver, and are a major component of human skin oils. (Wikipedia) De novo biosynthesis of triglycerides is also known as the phosphatidic acid pathway, and it is mainly associated with the liver and adipose tissue. All membrane-localized enzymes are coloured dark green in the image. First, dihydroxyacetone phosphate (or glycerone phosphate) from glycolysis is used by the cytosolic enzyme glycerol-3-phosphate dehydrogenase [NAD(+)] to synthesize sn-glycerol 3-phosphate. Second, the mitochondrial outer membrane enzyme glycerol-3-phosphate acyltransferase esterifies an acyl-group to the sn-1 position of sn-glycerol 3-phosphate to form 1-acyl-sn-glycerol 3-phosphate (lysophosphatidic acid or LPA). The next three steps are localized to the endoplasmic reticulum membrane. The enzyme 1-acyl-sn-glycerol-3-phosphate acyltransferase converts LPA into phosphatidic acid (1,2-diacyl-sn-glycerol 3-phosphate) by esterifying an acyl-group to the sn-2 position of the glycerol backbone. Next, magnesium-dependent phosphatidate phosphatase catalyzes the conversion of phosphatidic acid into diacylglycerol. Last, the enzyme diacylglycerol O-acyltransferase synthesizes triacylglycerol from diacylglycerol and a fatty acyl-CoA.

Proteins:
Glycerol-3-phosphate acyltransferase 1, mitochondrial (GPAM, Q9HCL2); Glycerol-3-phosphate dehydrogenase [NAD(+)], cytoplasmic (GPD1, P21695); 1-acyl-sn-glycerol-3-phosphate acyltransferase alpha (AGPAT1, Q99943); Diacylglycerol O-acyltransferase 1 (DGAT1, O75907); Phosphatidate phosphatase LPIN1 (LPIN1, Q14693)

Metabolites:
Coenzyme A; DG(18:1(11Z)/20:1(11Z)/0:0); Dihydroxyacetone phosphate; Glycerol 3-phosphate; Gondoyl-CoA; Hydrogen Ion; LPA(18:1(11Z)/0:0); NAD; NADH; PA(18:1(11Z)/20:1(11Z)); Phosphate; TG(18:1(11Z)/20:1(11Z)/18:1(11Z)); Water; cis-Vaccenoyl-CoA

Reactions:
1. NADH + Dihydroxyacetone phosphate + Hydrogen Ion => NAD + Glycerol 3-phosphate; enzyme: Glycerol-3-phosphate dehydrogenase [NAD(+)], cytoplasmic (GPD1)
2. Glycerol 3-phosphate + cis-Vaccenoyl-CoA => Coenzyme A + LPA(18:1(11Z)/0:0); enzyme: Glycerol-3-phosphate acyltransferase 1, mitochondrial (GPAM)
3. Gondoyl-CoA + LPA(18:1(11Z)/0:0) => Coenzyme A + PA(18:1(11Z)/20:1(11Z)); enzyme: 1-acyl-sn-glycerol-3-phosphate acyltransferase alpha (AGPAT1)
4. Water + PA(18:1(11Z)/20:1(11Z)) => DG(18:1(11Z)/20:1(11Z)/0:0) + Phosphate; enzyme: Phosphatidate phosphatase LPIN1 (LPIN1)
5. DG(18:1(11Z)/20:1(11Z)/0:0) + cis-Vaccenoyl-CoA => Coenzyme A + TG(18:1(11Z)/20:1(11Z)/18:1(11Z)); enzyme: Diacylglycerol O-acyltransferase 1 (DGAT1)

Linked pathways:
Glycolysis via Dihydroxyacetone phosphate

References:
PMID 18238778, PMID 21873652, PMID 16214399, PMID 8944226, PMID 24549054, PMID 7772607, PMID 14702039, PMID 17974005